Inorganic Ion Transport and Metabolism in an organism or community that the file does not name
Subsystem of bin51.fa_assembly.RAST.mdl (vicru93/Community-scale-metabolic-modelling-in-AD), a genome-scale metabolic model of an organism or community that the file does not name. It holds 8 reactions and 8 genes.
The model file names no subsystems; reactions are grouped by the subsystem or pathway that their identifiers have in BiGG, VMH, KEGG or MetaCyc, so a group may be only a fragment of its pathway.

reaction | equation | compartment | EC | gene rule | PMID
Copper-transporting ATPase | H2O [cytosol] + ATP [cytosol] + Cu2+ [cytosol] → ADP [cytosol] + Phosphate [cytosol] + Cu2+ [extracellular space] + H+ [cytosol] | several | 3.6.3.-, 3.6.3.4 | bin51.fa_assembly.RAST.CDS.1761 and bin51.fa_assembly.RAST.CDS.883 and bin51.fa_assembly.RAST.CDS.1634 | -
magnesium transport in/out via permease (no H+) | Mg [cytosol] ⇌ Mg [extracellular space] | several | 1.A.35.-.- | bin51.fa_assembly.RAST.CDS.1162 and bin51.fa_assembly.RAST.CDS.1162_mRNA | -
iron (II) transport via diffusion (extracellular to periplasm) | Fe2+ [cytosol] ⇌ Fe2+ [extracellular space] | several | - | bin51.fa_assembly.RAST.CDS.1856 and bin51.fa_assembly.RAST.CDS.402 and bin51.fa_assembly.RAST.CDS.1856_mRNA | -
cobalt (Co+2) transport via diffusion (extracellular to periplasm) | Co2+ [cytosol] ⇌ Co2+ [extracellular space] | several | - | bin51.fa_assembly.RAST.CDS.1162 and bin51.fa_assembly.RAST.CDS.1162_mRNA | -
Mercury (Hg+2) ABC transporter (periplasm) | H2O [cytosol] + ATP [cytosol] + Hg2+ [cytosol] → ADP [cytosol] + Phosphate [cytosol] + H+ [cytosol] + Hg2+ [extracellular space] | several | - | bin51.fa_assembly.RAST.CDS.1761 and bin51.fa_assembly.RAST.CDS.883 and bin51.fa_assembly.RAST.CDS.1634 | -
ATP phosphohydrolase (ferric-ion-transporting) | H2O [cytosol] + ATP [cytosol] + fe3 [extracellular space] → ADP [cytosol] + Phosphate [cytosol] + H+ [cytosol] + fe3 [cytosol] | several | 3.6.3.30 | - | -
enterobactin Fe(III) binding (spontaneous) | Enterobactin + fe3 ⇌ Fe-enterochlin | extracellular space | - | - | -
Chloride/proton antiport | H+ [cytosol] + 2 Cl- [extracellular space] → H+ [extracellular space] + 2 Cl- [cytosol] | several | - | - | -